# Cardiolipin Biosynthesis CL(a-13:0/i-20:0/i-19:0/i-20:0) (SMP0048080, PW048986)

Organism: Homo sapiens
Category: Disease

## Description
Cardiolipin (CL) is an important component of the inner mitochondrial membrane where it constitutes about 20% of the total lipid composition. It is essential for the optimal function of numerous enzymes that are involved in mitochondrial energy metabolism. (Wikipedia) Cardiolipin biosynthesis occurs mainly in the mitochondria, but there also exists an alternative synthesis route for CDP-diacylglycerol that takes place in the endoplasmic reticulum. This second route may supplement this pathway. All membrane-localized enzymes are coloured dark green in the image. First, dihydroxyacetone phosphate (or glycerone phosphate) from glycolysis is used by the cytosolic enzyme glycerol-3-phosphate dehydrogenase [NAD(+)] to synthesize sn-glycerol 3-phosphate. Second, the mitochondrial outer membrane enzyme glycerol-3-phosphate acyltransferase esterifies an acyl-group to the sn-1 position of sn-glycerol 3-phosphate to form 1-acyl-sn-glycerol 3-phosphate (lysophosphatidic acid or LPA). Third, the enzyme 1-acyl-sn-glycerol-3-phosphate acyltransferase converts LPA into phosphatidic acid (PA or 1,2-diacyl-sn-glycerol 3-phosphate) by esterifying an acyl-group to the sn-2 position of the glycerol backbone. PA is then transferred to the inner mitochondrial membrane to continue cardiolipin synthesis. Fourth, magnesium-dependent phosphatidate cytidylyltransferase catalyzes the conversion of PA into CDP-diacylglycerol. Fifth, CDP-diacylglycerol--glycerol-3-phosphate 3-phosphatidyltransferase synthesizes phosphatidylglycerophosphate (PGP). Sixth, phosphatidylglycerophosphatase and protein-tyrosine phosphatase dephosphorylates PGP to form phosphatidylglycerol (PG). Last, cardiolipin synthase catalyzes the synthesis of cardiolipin by transferring a phosphatidyl group from a second CDP-diacylglycerol to PG. It requires a divalent metal cation cofactor. Newly synthesized cardiolipins undergo remodeling, a process carried out by the enzyme tafazzin. A mutated tafazzin gene disrupts this post-synthetic remodeling and causes Barth syndrome (BTHS), an X-linked human disease (PMID: 16973164). BTHS patients seem to lack acyl specificity and consequently, many potential cardiolipin species can exist (PMID: 16226238).

## Reactions
1. NADH + Dihydroxyacetone phosphate + Hydrogen Ion => NAD + Glycerol 3-phosphate; catalyst: Glycerol-3-phosphate dehydrogenase [NAD(+)], cytoplasmic (GPD1)
2. Anteisotridecanoyl-CoA + Glycerol 3-phosphate => Coenzyme A + LPA(a-13:0/0:0); catalyst: Glycerol-3-phosphate acyltransferase 1, mitochondrial (GPAM)
3. LPA(a-13:0/0:0) + Isoeicosanoyl-CoA => Coenzyme A + PA(a-13:0/i-20:0); catalyst: 1-acyl-sn-glycerol-3-phosphate acyltransferase epsilon (AGPAT5)
4. Cytidine triphosphate + PA(a-13:0/i-20:0) => CDP-DG(a-13:0/i-20:0) + Pyrophosphate; catalyst: Phosphatidate cytidylyltransferase 2 (CDS2); EC 2.7.7.41
5. CDP-DG(a-13:0/i-20:0) + Glycerol 3-phosphate => Cytidine monophosphate + PGP(a-13:0/i-20:0); catalyst: CDP-diacylglycerol--glycerol-3-phosphate 3-phosphatidyltransferase, mitochondrial (PGS1); EC 2.7.8.5
6. Water + PGP(a-13:0/i-20:0) => PG(a-13:0/i-20:0) + Phosphate; catalyst: Phosphatidylglycerophosphatase and protein-tyrosine phosphatase 1 (PTPMT1)
7. PG(a-13:0/i-20:0) + CDP-DG(i-19:0/i-20:0) => Cytidine monophosphate + CL(a-13:0/i-20:0/i-19:0/i-20:0); catalyst: Cardiolipin synthase (CRLS1)

## Linked pathways
Glycolysis via Dihydroxyacetone phosphate

## Proteins
Phosphatidate cytidylyltransferase 2 (CDS2, O95674); Cardiolipin synthase (CRLS1, Q9UJA2); CDP-diacylglycerol--glycerol-3-phosphate 3-phosphatidyltransferase, mitochondrial (PGS1, Q32NB8); Glycerol-3-phosphate acyltransferase 1, mitochondrial (GPAM, Q9HCL2); Glycerol-3-phosphate dehydrogenase [NAD(+)], cytoplasmic (GPD1, P21695); Phosphatidylglycerophosphatase and protein-tyrosine phosphatase 1 (PTPMT1, Q8WUK0); 1-acyl-sn-glycerol-3-phosphate acyltransferase epsilon (AGPAT5, Q9NUQ2)

## Metabolites
Anteisotridecanoyl-CoA; CDP-DG(a-13:0/i-20:0); CDP-DG(i-19:0/i-20:0); CL(a-13:0/i-20:0/i-19:0/i-20:0); Coenzyme A; Cytidine monophosphate; Cytidine triphosphate; Dihydroxyacetone phosphate; Glycerol 3-phosphate; Hydrogen Ion; Isoeicosanoyl-CoA; LPA(a-13:0/0:0); NAD; NADH; PA(a-13:0/i-20:0); PG(a-13:0/i-20:0); PGP(a-13:0/i-20:0); Phosphate; Pyrophosphate; Water

## References
PMID 16678169, PMID 21173190, PMID 22409430, PMID 18238778, PMID 16460752, PMID 24549054, PMID 7772607, PMID 14702039, PMID 17974005